Starch and sucrose metabolism in Mycobacterium diernhoferi Bard
Subsystem of EMBL GEMs Mycobacterium diernhoferi Bard, a genome-scale metabolic model of Mycobacterium diernhoferi Bard. It holds 3 reactions and 3 genes.
The model file names no subsystems; reactions are grouped by the subsystem or pathway that their identifiers have in BiGG, VMH, KEGG or MetaCyc, so a group may be only a fragment of its pathway.

- H2O + Cellobiose => 2 D-Glucose in the cytosol. Beta-glucosidase (EC 3.2.1.74), encoded by WP_073856118.1.
- H2O + Maltose => 2 D-Glucose in the cytosol. Alpha glucosidase (EC 3.2.1.20), encoded by WP_073853432.1.
- Maltose + Phosphate => D-Glucose + Beta D Glucose 1 phosphate in the cytosol. Maltose phosphorylase (EC 2.4.1.8), encoded by WP_073856471.1.